# Biosynthesis of secondary metabolites - Stenotrophomonas maltophilia JV3 (part 2 of 3)
KEGG pathway buj01110
Organism: Stenotrophomonas maltophilia JV3 (Prokaryotes > Bacteria > other Gammaproteobacteria > Stenotrophomonas)
Genes are placed on KEGG's reference pathway by orthology. The organism may not use every step.

[Ubiquinone biosynthesis, prokaryotes, chorismate (+ polyprenyl-PP) => ubiquinol (module M00117, partly present)]
Step 1: Chorismate <=> 4-Hydroxybenzoate. Reaction R01302. No gene is listed for this step.
Step 2: 4-Hydroxybenzoate + all-trans-Polyprenyl diphosphate <=> 4-Hydroxy-3-polyprenylbenzoate. all-trans-Polyprenyl diphosphate + 4-Hydroxybenzoate <=> 4-Hydroxy-3-polyprenylbenzoate + Diphosphate (R05000, EC 2.5.1.39). Catalysed by 4-hydroxybenzoate polyprenyltransferase: BurJV3_3848.
Step 3: 4-Hydroxy-3-polyprenylbenzoate <=> 2-Polyprenylphenol. Reaction R04985. No gene is listed for this step.
Step 4: 2-Polyprenylphenol <=> 2-Polyprenyl-6-hydroxyphenol. Reaction R08768. No gene is listed for this step.
Step 5: 2-Polyprenyl-6-hydroxyphenol <=> 2-Polyprenyl-6-methoxyphenol. 2-Polyprenyl-6-hydroxyphenol + S-Adenosyl-L-methionine <=> 2-Polyprenyl-6-methoxyphenol + S-Adenosyl-L-homocysteine (R08769, EC 2.1.1.222). Catalysed by 2-polyprenyl-6-hydroxyphenyl methylase / 3-demethylubiquinone-9 3-methyltransferase: BurJV3_2756.
Step 6: 2-Polyprenyl-6-methoxyphenol <=> 2-Methoxy-6-all-trans-polyprenyl-1,4-benzoquinol. 2-Polyprenyl-6-methoxyphenol + Oxygen <=> 2-Methoxy-6-all-trans-polyprenyl-1,4-benzoquinol + H2O (R12658, EC 1.14.13.-). Catalysed by 2-octaprenyl-6-methoxyphenol hydroxylase: BurJV3_0687.
Step 7: 2-Methoxy-6-all-trans-polyprenyl-1,4-benzoquinol <=> 5-Methoxy-2-methyl-3-(all-trans-polyprenyl)benzene-1,4-diol. S-Adenosyl-L-methionine + 2-Methoxy-6-all-trans-polyprenyl-1,4-benzoquinol <=> S-Adenosyl-L-homocysteine + 5-Methoxy-2-methyl-3-(all-trans-polyprenyl)benzene-1,4-diol (R09737, EC 2.1.1.201). Catalysed by demethylmenaquinone methyltransferase / 2-methoxy-6-polyprenyl-1,4-benzoquinol methylase: BurJV3_3502.
Step 8: 5-Methoxy-2-methyl-3-(all-trans-polyprenyl)benzene-1,4-diol <=> 3-Demethylubiquinol. 5-Methoxy-2-methyl-3-(all-trans-polyprenyl)benzene-1,4-diol + Reduced acceptor + Oxygen <=> 3-Demethylubiquinol + Acceptor + H2O (R12067, EC 1.14.99.60). Catalysed by 3-demethoxyubiquinol 3-hydroxylase: BurJV3_0688; 3-demethoxyubiquinol 3-hydroxylase: BurJV3_3745.
Step 9: 3-Demethylubiquinol <=> Ubiquinol. S-Adenosyl-L-methionine + 3-Demethylubiquinol <=> S-Adenosyl-L-homocysteine + Ubiquinol (R12657, EC 2.1.1.64). Catalysed by 2-polyprenyl-6-hydroxyphenyl methylase / 3-demethylubiquinone-9 3-methyltransferase: BurJV3_2756.

[Ornithine-ammonia cycle (module M00978, partly present)]
Step 1: Ammonia <=> L-Glutamine. ATP + L-Glutamate + Ammonia <=> ADP + Orthophosphate + L-Glutamine (R00253, EC 6.3.1.2). Catalysed by glutamine synthetase: BurJV3_0104, BurJV3_1331.
Step 2: L-Glutamine <=> Carbamoyl phosphate. 2 ATP + L-Glutamine + HCO3- + H2O <=> 2 ADP + Orthophosphate + L-Glutamate + Carbamoyl phosphate (R00575, EC 6.3.5.5). Catalysed by carbamoyl-phosphate synthase large subunit: BurJV3_1871; carbamoyl-phosphate synthase small subunit: BurJV3_1870.
Step 3: Carbamoyl phosphate <=> L-Citrulline. Reaction R01398. No gene is listed for this step.
Step 4: L-Citrulline <=> N-(L-Arginino)succinate. ATP + L-Citrulline + L-Aspartate <=> AMP + Diphosphate + N-(L-Arginino)succinate (R01954, EC 6.3.4.5). Catalysed by argininosuccinate synthase: BurJV3_2744.
Step 5: N-(L-Arginino)succinate <=> L-Arginine. N-(L-Arginino)succinate <=> Fumarate + L-Arginine (R01086, EC 4.3.2.1). Catalysed by argininosuccinate lyase: BurJV3_2739.
Step 6: L-Arginine <=> CO2 + Ammonia. Reaction R13308. No gene is listed for this step.

[C10-C20 isoprenoid biosynthesis, bacteria (module M00364, partly present)]
Step 1: Dimethylallyl diphosphate + Isopentenyl diphosphate <=> Geranyl diphosphate. Dimethylallyl diphosphate + Isopentenyl diphosphate <=> Diphosphate + Geranyl diphosphate (R01658, EC 2.5.1.1). Catalysed by farnesyl diphosphate synthase: BurJV3_2927.
Step 2: Geranyl diphosphate + Isopentenyl diphosphate <=> trans,trans-Farnesyl diphosphate. Geranyl diphosphate + Isopentenyl diphosphate <=> Diphosphate + trans,trans-Farnesyl diphosphate (R02003, EC 2.5.1.10). Catalysed by farnesyl diphosphate synthase: BurJV3_2927.
Step 3: trans,trans-Farnesyl diphosphate + Isopentenyl diphosphate <=> Geranylgeranyl diphosphate. Reaction R02061. No gene is listed for this step.

[Further reactions]
  3-Oxo-OPC8-CoA <=> OPC6-CoA. OPC6-CoA + Acetyl-CoA <=> CoA + 3-Oxo-OPC8-CoA (R07891, EC 2.3.1.16). Catalysed by acetyl-CoA acyltransferase: BurJV3_1699.
  3-Oxo-OPC6-CoA <=> OPC4-CoA. OPC4-CoA + Acetyl-CoA <=> CoA + 3-Oxo-OPC6-CoA (R07895, EC 2.3.1.16). Catalysed by acetyl-CoA acyltransferase: BurJV3_1699.
  3-Oxo-OPC4-CoA <=> (+)-7-Isojasmonic acid CoA. (+)-7-Isojasmonic acid CoA + Acetyl-CoA <=> CoA + 3-Oxo-OPC4-CoA (R07899, EC 2.3.1.16). Catalysed by acetyl-CoA acyltransferase: BurJV3_1699.
  Acetyl-CoA <=> Acetoacetyl-CoA. 2 Acetyl-CoA <=> CoA + Acetoacetyl-CoA (R00238, EC 2.3.1.16, 2.3.1.9). Catalysed by acetyl-CoA C-acetyltransferase: BurJV3_0117, BurJV3_2985; acetyl-CoA acyltransferase: BurJV3_1699.
  Chorismate <=> Isochorismate (R01717, EC 5.4.4.2). Catalysed by isochorismate synthase: BurJV3_2334.
  1,4-Dihydroxy-2-naphthoyl-CoA <=> 1,4-Dihydroxy-2-naphthoate. 1,4-Dihydroxy-2-naphthoyl-CoA + H2O <=> 1,4-Dihydroxy-2-naphthoate + CoA (R07262, EC 3.1.2.28). Catalysed by 1,4-dihydroxy-2-naphthoyl-CoA hydrolase: BurJV3_0096.
  2-Phosphoglycolate <=> Glycolate. 2-Phosphoglycolate + H2O <=> Glycolate + Orthophosphate (R01334, EC 3.1.3.18). Catalysed by phosphoglycolate phosphatase: BurJV3_0479, BurJV3_3244.
  Hydrogen peroxide <=> Oxygen. 2 Hydrogen peroxide <=> Oxygen + 2 H2O (R00009, EC 1.11.1.6). Catalysed by catalase: BurJV3_0288, BurJV3_1150.
  Glycine <=> L-Serine. 5,10-Methylenetetrahydrofolate + Glycine + H2O <=> Tetrahydrofolate + L-Serine (R00945, EC 2.1.2.1). Catalysed by glycine hydroxymethyltransferase: BurJV3_0586.
  Hydroxypyruvate <=> D-Glycerate. D-Glycerate + NAD+ <=> Hydroxypyruvate + NADH + H+ (R01388, EC 1.1.1.81). Catalysed by glyoxylate/hydroxypyruvate/2-ketogluconate reductase: BurJV3_2881.
  Hydroxypyruvate <=> D-Glycerate. D-Glycerate + NADP+ <=> Hydroxypyruvate + NADPH + H+ (R01392, EC 1.1.1.79, 1.1.1.81). Catalysed by glyoxylate/hydroxypyruvate/2-ketogluconate reductase: BurJV3_2881.
  D-Glycerate <=> 3-Phospho-D-glycerate. ATP + D-Glycerate <=> ADP + 3-Phospho-D-glycerate (R01514, EC 2.7.1.31). Catalysed by D-glycerate 3-kinase: BurJV3_3062.
  Glycine <=> Ammonia. Glycine + Tetrahydrofolate + NAD+ <=> 5,10-Methylenetetrahydrofolate + Ammonia + CO2 + NADH + H+ (R01221, EC 1.4.1.27). Catalysed by glycine cleavage system P protein (glycine dehydrogenase): BurJV3_3030; dihydrolipoyl dehydrogenase: BurJV3_2648, BurJV3_3561; glycine cleavage system T protein (aminomethyltransferase): BurJV3_3103; glycine cleavage system H protein: BurJV3_3102.
  Demethylmenaquinol <=> Menaquinol. Demethylmenaquinol + S-Adenosyl-L-methionine <=> Menaquinol + S-Adenosyl-L-homocysteine (R09736, EC 2.1.1.163). Catalysed by demethylmenaquinone methyltransferase / 2-methoxy-6-polyprenyl-1,4-benzoquinol methylase: BurJV3_3502.
  D-Fructose 6-phosphate <=> D-Mannose 6-phosphate. D-Mannose 6-phosphate <=> D-Fructose 6-phosphate (R00772, EC 5.3.1.8). Catalysed by mannose-1-phosphate guanylyltransferase / mannose-6-phosphate isomerase: BurJV3_0528.
  D-Mannose 6-phosphate <=> D-Mannose 1-phosphate (R01818, EC 5.4.2.8). Catalysed by phosphomannomutase / phosphoglucomutase: BurJV3_0314, BurJV3_0529.
  D-Mannose 1-phosphate <=> GDP-mannose. GTP + D-Mannose 1-phosphate <=> Diphosphate + GDP-mannose (R00885, EC 2.7.7.13). Catalysed by mannose-1-phosphate guanylyltransferase / mannose-6-phosphate isomerase: BurJV3_0528.
  Uroporphyrinogen III <=> Precorrin 2. 2 S-Adenosyl-L-methionine + Uroporphyrinogen III <=> 2 S-Adenosyl-L-homocysteine + Precorrin 2 (R03194, EC 2.1.1.107). Catalysed by uroporphyrin-III C-methyltransferase: BurJV3_0119.
  Anthraniloyl-CoA <=> 2-Methylquinolin-4-ol. Anthraniloyl-CoA + 2 Malonyl-CoA <=> 2-Methylquinolin-4-ol + 3 CO2 + 3 CoA (R12049, EC 2.3.1.-). Catalysed by acyl carrier protein: BurJV3_0893, BurJV3_3968, BurJV3_3969.
  Indoleglycerol phosphate <=> Indole. Indoleglycerol phosphate <=> Indole + D-Glyceraldehyde 3-phosphate (R02340, EC 4.2.1.20). Catalysed by tryptophan synthase alpha chain: BurJV3_2867; tryptophan synthase beta chain: BurJV3_2869.
  L-Methionine <=> S-Adenosyl-L-methionine. Orthophosphate + Diphosphate + S-Adenosyl-L-methionine <=> ATP + L-Methionine + H2O (R00177, EC 2.5.1.6). Catalysed by S-adenosylmethionine synthetase: BurJV3_0645.
  Prephenate <=> L-Arogenate. Oxaloacetate + L-Arogenate <=> L-Aspartate + Prephenate (R01731, EC 2.6.1.57). Catalysed by aromatic-amino-acid transaminase: BurJV3_0020.
  L-Arogenate <=> L-Phenylalanine. L-Arogenate <=> L-Phenylalanine + H2O + CO2 (R00691, EC 4.2.1.51). Catalysed by chorismate mutase / prephenate dehydratase: BurJV3_2552.
  L-Glutamate + L-Cysteine => gamma-L-Glutamyl-L-cysteine. ATP + L-Glutamate + L-Cysteine <=> ADP + Orthophosphate + gamma-L-Glutamyl-L-cysteine (R00894, EC 6.3.2.2). Catalysed by glutamate---cysteine ligase: BurJV3_3435.
  L-Histidine => Hercynine. L-Histidine + 3 S-Adenosyl-L-methionine + H+ <=> Hercynine + 3 S-Adenosyl-L-homocysteine (R01169, EC 2.1.1.44). Catalysed by L-histidine Nalpha-methyltransferase: BurJV3_4044.
  trans,trans-Farnesyl diphosphate <=> di-trans,poly-cis-Undecaprenyl diphosphate. trans,trans-Farnesyl diphosphate + 8 Isopentenyl diphosphate <=> di-trans,poly-cis-Undecaprenyl diphosphate + 8 Diphosphate (R06447, EC 2.5.1.31). Catalysed by undecaprenyl diphosphate synthase: BurJV3_1251.
  trans,trans-Farnesyl diphosphate <=> all-trans-Octaprenyl diphosphate. trans,trans-Farnesyl diphosphate + 5 Isopentenyl diphosphate <=> all-trans-Octaprenyl diphosphate + 5 Diphosphate (R09248, EC 2.5.1.90). Catalysed by octaprenyl-diphosphate synthase: BurJV3_1012.
  Acyl-carrier protein + Malonyl-CoA <=> Malonyl-[acyl-carrier protein]. Malonyl-CoA + Acyl-carrier protein <=> CoA + Malonyl-[acyl-carrier protein] (R01626, EC 2.3.1.39). Catalysed by [acyl-carrier-protein] S-malonyltransferase: BurJV3_0891, BurJV3_1060.
  Acetyl-CoA <=> Malonyl-CoA. ATP + Acetyl-CoA + HCO3- <=> ADP + Orthophosphate + Malonyl-CoA (R00742, EC 6.4.1.2). Catalysed by acetyl-CoA carboxylase, biotin carboxylase subunit: BurJV3_3685; acetyl-CoA carboxylase carboxyl transferase subunit beta: BurJV3_2866; acetyl-CoA carboxylase biotin carboxyl carrier protein: BurJV3_3684.
  Propanoyl-CoA + Acetyl-CoA <=> 2-Methylacetoacetyl-CoA. Propanoyl-CoA + Acetyl-CoA <=> CoA + 2-Methylacetoacetyl-CoA (R00927, EC 2.3.1.16). Catalysed by acetyl-CoA acyltransferase: BurJV3_1699.
  cis-beta-D-Glucosyl-2-hydroxycinnamate <=> cis-2-Hydroxycinnamate. cis-beta-D-Glucosyl-2-hydroxycinnamate + H2O <=> cis-2-Hydroxycinnamate + D-Glucose (R04998, EC 3.2.1.21). Catalysed by beta-glucosidase: BurJV3_0360, BurJV3_2424.
  Malonyl-CoA <=> Dodecanoyl-[acyl-carrier protein]. Malonyl-CoA + Acetyl-CoA <=> Dodecanoyl-[acyl-carrier protein] (R11671). Catalysed by 3-oxoacyl-[acyl-carrier protein] reductase: BurJV3_0892, BurJV3_1868, BurJV3_2213, BurJV3_3099, BurJV3_3877, BurJV3_3955; [acyl-carrier-protein] S-malonyltransferase: BurJV3_0891, BurJV3_1060.
  Pyruvate <=> Phosphoenolpyruvate. ATP + Pyruvate + H2O <=> AMP + Phosphoenolpyruvate + Orthophosphate (R00199, EC 2.7.9.2). Catalysed by pyruvate, water dikinase: BurJV3_2484.
  Pyruvate <=> Phosphoenolpyruvate. ATP + Pyruvate <=> ADP + Phosphoenolpyruvate (R00200, EC 2.7.1.40). Catalysed by pyruvate kinase: BurJV3_3243.
  Pyruvate <=> Acetyl-CoA. Pyruvate + CoA + NAD+ <=> Acetyl-CoA + CO2 + NADH + H+ (R00209, EC 1.2.1.104). Catalysed by pyruvate dehydrogenase E1 component: BurJV3_0395, BurJV3_1538; dihydrolipoyl dehydrogenase: BurJV3_2648, BurJV3_3561; pyruvate dehydrogenase E2 component (dihydrolipoyllysine-residue acetyltransferase): BurJV3_3562.
  L-Tyrosine <=> 3,4-Dihydroxy-L-phenylalanine. L-Tyrosine + Oxygen <=> 3,4-Dihydroxy-L-phenylalanine + H2O (R00731, EC 1.14.18.1). Catalysed by tyrosinase: BurJV3_2118.
  L-Tyrosine <=> 3-(4-Hydroxyphenyl)pyruvate. L-Tyrosine + 2-Oxoglutarate <=> 3-(4-Hydroxyphenyl)pyruvate + L-Glutamate (R00734, EC 2.6.1.57, 2.6.1.9). Catalysed by histidinol-phosphate aminotransferase: BurJV3_1816, BurJV3_2596; aromatic-amino-acid transaminase: BurJV3_0020.
  Tyramine <=> Dopamine. Tyramine + Oxygen + NADH + H+ <=> Dopamine + NAD+ + H2O (R02383, EC 1.14.18.1). Catalysed by tyrosinase: BurJV3_2118.
  Dimethylallyl diphosphate <=> tRNA containing 6-isopentenyladenosine. Dimethylallyl diphosphate + tRNA adenine <=> Diphosphate + tRNA containing 6-isopentenyladenosine (R01122, EC 2.5.1.75). Catalysed by tRNA dimethylallyltransferase: BurJV3_1526.
  Dimethylallyl diphosphate <=> 1-Hydroxy-2-methyl-2-butenyl 4-diphosphate. Dimethylallyl diphosphate + 2 Oxidized ferredoxin + H2O <=> 1-Hydroxy-2-methyl-2-butenyl 4-diphosphate + 2 Reduced ferredoxin + 2 H+ (R08210, EC 1.17.7.4). Catalysed by 4-hydroxy-3-methylbut-2-en-1-yl diphosphate reductase: BurJV3_1112.
  Menaquinone <=> Menaquinol. Menaquinone + H+ + NADH <=> Menaquinol + NAD+ (R02964, EC 1.6.5.2). Catalysed by NAD(P)H dehydrogenase (quinone): BurJV3_1866, BurJV3_2491, BurJV3_3678; NAD(P)H dehydrogenase (quinone): BurJV3_0726.
  Isochorismate <=> (2S,3S)-2,3-Dihydro-2,3-dihydroxybenzoate. Isochorismate + H2O <=> (2S,3S)-2,3-Dihydro-2,3-dihydroxybenzoate + Pyruvate (R03037, EC 3.3.2.1). Catalysed by bifunctional isochorismate lyase / aryl carrier protein: BurJV3_2332.
  (2S,3S)-2,3-Dihydro-2,3-dihydroxybenzoate <=> 2,3-Dihydroxybenzoate. (2S,3S)-2,3-Dihydro-2,3-dihydroxybenzoate + NAD+ <=> 2,3-Dihydroxybenzoate + NADH + H+ (R01505, EC 1.3.1.28). Catalysed by 2,3-dihydro-2,3-dihydroxybenzoate dehydrogenase: BurJV3_2329.
  2,3-Dihydroxybenzoate <=> Enterochelin. 6 ATP + 3 2,3-Dihydroxybenzoate + 3 L-Serine <=> Enterochelin + 6 AMP + 6 Diphosphate (R07644, EC 6.3.2.14). Catalysed by bifunctional isochorismate lyase / aryl carrier protein: BurJV3_2332; 2,3-dihydroxybenzoate---[aryl-carrier protein] ligase: BurJV3_2333; L-serine---[L-seryl-carrier protein] ligase: BurJV3_2330.
  Phylloquinol <=> Phylloquinone. Phylloquinone + NADH + H+ <=> Phylloquinol + NAD+ (R03816, EC 1.6.5.2). Catalysed by NAD(P)H dehydrogenase (quinone): BurJV3_1866, BurJV3_2491, BurJV3_3678; NAD(P)H dehydrogenase (quinone): BurJV3_0726.
  L-Valine <=> 3-Methyl-2-oxobutanoic acid. L-Valine + Pyruvate <=> 3-Methyl-2-oxobutanoic acid + L-Alanine (R01215, EC 2.6.1.66). Catalysed by alanine-synthesizing transaminase: BurJV3_3403.
  L-Valine <=> 3-Methyl-2-oxobutanoic acid. L-Valine + H2O + NAD+ <=> 3-Methyl-2-oxobutanoic acid + Ammonia + NADH + H+ (R01434, EC 1.4.1.9). Catalysed by leucine dehydrogenase: BurJV3_2983.
  L-Isoleucine <=> (S)-3-Methyl-2-oxopentanoic acid. L-Isoleucine + NAD+ + H2O <=> (S)-3-Methyl-2-oxopentanoic acid + Ammonia + NADH + H+ (R02196, EC 1.4.1.9). Catalysed by leucine dehydrogenase: BurJV3_2983.
  2-Oxoglutarate <=> Succinyl-CoA. 2-Oxoglutarate + CoA + NAD+ <=> Succinyl-CoA + CO2 + NADH + H+ (R08549, EC 1.2.1.105). Catalysed by 2-oxoglutarate dehydrogenase E1 component: BurJV3_2646; dihydrolipoyl dehydrogenase: BurJV3_2648, BurJV3_3561; 2-oxoglutarate dehydrogenase E2 component (dihydrolipoamide succinyltransferase): BurJV3_2647.
  L-Glutamate <=> 2-Oxoglutarate. 2 L-Glutamate + NADP+ <=> L-Glutamine + 2-Oxoglutarate + NADPH + H+ (R00114, EC 1.4.1.13). Catalysed by glutamate synthase (NADPH) large chain: BurJV3_0063; glutamate synthase (NADPH) small chain: BurJV3_0062.
  L-Glutamate <=> L-Glutamyl 5-phosphate. ATP + L-Glutamate <=> ADP + L-Glutamyl 5-phosphate (R00239, EC 2.7.2.11). Catalysed by glutamate 5-kinase: BurJV3_2737.
  L-Glutamate <=> N-Acetyl-L-glutamate. Acetyl-CoA + L-Glutamate <=> CoA + N-Acetyl-L-glutamate (R00259, EC 2.3.1.1). Catalysed by bifunctional N-acetylglutamate synthase/kinase: BurJV3_2742.
  N-Acetyl-L-glutamate <=> N-Acetyl-L-glutamate 5-phosphate. ATP + N-Acetyl-L-glutamate <=> ADP + N-Acetyl-L-glutamate 5-phosphate (R02649, EC 2.7.2.8). Catalysed by bifunctional N-acetylglutamate synthase/kinase: BurJV3_2742.
  Uroporphyrinogen I <=> Coproporphyrinogen I. Uroporphyrinogen I <=> Coproporphyrinogen I + 4 CO2 (R04972, EC 4.1.1.37). Catalysed by uroporphyrinogen decarboxylase: BurJV3_3067.
  Heme <=> Heme O. Heme + H2O + trans,trans-Farnesyl diphosphate <=> Heme O + Diphosphate (R07411, EC 2.5.1.141). Catalysed by heme o synthase: BurJV3_0348.
  Heme O <=> Heme A. Heme O + H2O + 2 Acceptor <=> Heme A + 2 Reduced acceptor (R07412, EC 1.17.99.9). Catalysed by heme a synthase: BurJV3_0347.
  Heme <=> Biliverdin-IX-delta. Heme + 3 Reduced acceptor + 3 Oxygen <=> Biliverdin-IX-delta + CO + Fe2+ + 3 Acceptor + 3 H2O (R11816, EC 1.14.99.58). Catalysed by heme oxygenase (biliverdin-IX-beta and delta-forming): BurJV3_3345.
  3-Phospho-D-glycerate <=> 3-Phospho-D-glyceroyl phosphate. ATP + 3-Phospho-D-glycerate <=> ADP + 3-Phospho-D-glyceroyl phosphate (R01512, EC 2.7.2.3). Catalysed by phosphoglycerate kinase: BurJV3_3245.
  3-Phospho-D-glycerate <=> 3-Phosphonooxypyruvate. 3-Phospho-D-glycerate + NAD+ <=> 3-Phosphonooxypyruvate + NADH + H+ (R01513, EC 1.1.1.95). Catalysed by D-3-phosphoglycerate dehydrogenase / 2-oxoglutarate reductase: BurJV3_1846.
  L-Serine <=> Pyruvate. L-Serine <=> Pyruvate + Ammonia (R00220, EC 4.3.1.17, 4.3.1.19). Catalysed by L-serine dehydratase: BurJV3_3075; threonine dehydratase: BurJV3_3366, BurJV3_3880.
  O-Phospho-L-serine <=> 3-Phosphonooxypyruvate. O-Phospho-L-serine + 2-Oxoglutarate <=> 3-Phosphonooxypyruvate + L-Glutamate (R04173, EC 2.6.1.52). Catalysed by phosphoserine aminotransferase: BurJV3_2553.
  L-Serine <=> L-Cysteine. L-Serine + Hydrogen sulfide <=> L-Cysteine + H2O (R00891, EC 4.2.1.22). Catalysed by cystathionine beta-synthase: BurJV3_0508.
  L-Serine <=> L-Cystathionine. L-Serine + L-Homocysteine <=> L-Cystathionine + H2O (R01290, EC 4.2.1.22). Catalysed by cystathionine beta-synthase: BurJV3_0508.
  L-Cystathionine <=> L-Cysteine. L-Cystathionine + H2O <=> L-Cysteine + Ammonia + 2-Oxobutanoate (R01001, EC 4.4.1.1). Catalysed by cystathionine gamma-lyase: BurJV3_0509.
  L-Homocysteine <=> L-Methionine. 5-Methyltetrahydrofolate + L-Homocysteine <=> Tetrahydrofolate + L-Methionine (R00946, EC 2.1.1.13). Catalysed by 5-methyltetrahydrofolate--homocysteine methyltransferase: BurJV3_2626, BurJV3_2627.
  2-(2'-Methylthio)ethylmalic acid <=> 3-(2'-Methylthio)ethylmalic acid (R08620, EC 4.2.1.170). Catalysed by 3-isopropylmalate/(R)-2-methylmalate dehydratase large subunit: BurJV3_3369.
  2-Oxo-5-methylthiopentanoic acid <=> Homomethionine. 2-Oxo-5-methylthiopentanoic acid + L-Amino acid <=> Homomethionine + 2-Oxo acid (R08622, EC 2.6.1.-). Catalysed by branched-chain amino acid aminotransferase: BurJV3_0719.
  L-Homocysteine <=> L-Methionine. 5-Methyltetrahydropteroyltri-L-glutamate + L-Homocysteine <=> Tetrahydropteroyltri-L-glutamate + L-Methionine (R04405, EC 2.1.1.14). Catalysed by 5-methyltetrahydropteroyltriglutamate--homocysteine methyltransferase: BurJV3_2084.
  2-Phospho-D-glycerate <=> Phosphoenolpyruvate. 2-Phospho-D-glycerate <=> Phosphoenolpyruvate + H2O (R00658, EC 4.2.1.11). Catalysed by enolase 1/2/3: BurJV3_1508.
  2-Phospho-D-glycerate <=> 3-Phospho-D-glycerate (R01518, EC 5.4.2.11). Catalysed by 2,3-bisphosphoglycerate-dependent phosphoglycerate mutase: BurJV3_1186.
  Ammonia <=> L-Glutamine. L-Glutamine + H2O <=> L-Glutamate + Ammonia (R00256, EC 6.3.5.5). Catalysed by carbamoyl-phosphate synthase large subunit: BurJV3_1871; carbamoyl-phosphate synthase small subunit: BurJV3_1870.
  L-Proline <=> (S)-1-Pyrroline-5-carboxylate. L-Proline + NAD+ <=> (S)-1-Pyrroline-5-carboxylate + NADH + H+ (R01248, EC 1.5.1.2). Catalysed by pyrroline-5-carboxylate reductase: BurJV3_0924.
  L-Proline <=> (S)-1-Pyrroline-5-carboxylate. L-Proline + NADP+ <=> (S)-1-Pyrroline-5-carboxylate + NADPH + H+ (R01251, EC 1.5.1.2). Catalysed by pyrroline-5-carboxylate reductase: BurJV3_0924.
  L-Proline <=> (S)-1-Pyrroline-5-carboxylate. L-Proline + Quinone <=> (S)-1-Pyrroline-5-carboxylate + Hydroquinone (R01253, EC 1.5.5.2). Catalysed by RHH-type transcriptional regulator, proline utilization regulon repressor / proline dehydrogenase / delta 1-pyrroline-5-carboxylate dehydrogenase: BurJV3_0337.
  ATP + Glycerol <=> ADP + sn-Glycerol 3-phosphate (R00847, EC 2.7.1.30). Catalysed by glycerol kinase: BurJV3_3567.
  Phosphatidate <=> CDP-diacylglycerol. CDP-diacylglycerol + H2O <=> CMP + Phosphatidate (R01797, EC 3.6.1.26). Catalysed by CDP-diacylglycerol pyrophosphatase: BurJV3_2408.
  CDP-diacylglycerol <=> Phosphatidylserine. CDP-diacylglycerol + L-Serine <=> CMP + Phosphatidylserine (R01800, EC 2.7.8.8). Catalysed by CDP-diacylglycerol---serine O-phosphatidyltransferase: BurJV3_0542, BurJV3_2477.
  Phosphatidylserine <=> Phosphatidylethanolamine. Phosphatidylserine <=> Phosphatidylethanolamine + CO2 (R02055, EC 4.1.1.65). Catalysed by phosphatidylserine decarboxylase: BurJV3_2885.
  Phosphatidate <=> CDP-diacylglycerol. CTP + Phosphatidate <=> Diphosphate + CDP-diacylglycerol (R01799, EC 2.7.7.41). Catalysed by phosphatidate cytidylyltransferase: BurJV3_1250, BurJV3_3691.
  Phosphatidylcholine <=> 1,2-Diacyl-sn-glycerol. Phosphatidylcholine + H2O <=> 1,2-Diacyl-sn-glycerol + Choline phosphate (R01312, EC 3.1.4.3). Catalysed by phospholipase C: BurJV3_1543.
  1,2-Diacyl-sn-glycerol <=> Phosphatidate. ATP + 1,2-Diacyl-sn-glycerol <=> ADP + Phosphatidate (R02240, EC 2.7.1.107). Catalysed by diacylglycerol kinase (ATP): BurJV3_0667, BurJV3_2319.
  Phosphatidylcholine <=> (9Z,12Z,15Z)-Octadecatrienoic acid. Phosphatidylcholine + H2O <=> 1-Acyl-sn-glycero-3-phosphocholine + (9Z,12Z,15Z)-Octadecatrienoic acid (R07859, EC 3.1.1.4). Catalysed by phospholipase A1/A2: BurJV3_2668.
  Phosphatidylcholine <=> (9Z,12Z,15Z)-Octadecatrienoic acid. Phosphatidylcholine + H2O <=> 2-Acyl-sn-glycero-3-phosphocholine + (9Z,12Z,15Z)-Octadecatrienoic acid (R07860, EC 3.1.1.32). Catalysed by phospholipase A1/A2: BurJV3_2668.
  Phosphatidylethanolamine <=> 1,2-Diacyl-sn-glycerol. Phosphatidylethanolamine + H2O <=> 1,2-Diacyl-sn-glycerol + Ethanolamine phosphate (R02052, EC 3.1.4.3). Catalysed by phospholipase C: BurJV3_1543.
  ADP <=> ATP. ATP + NDP <=> ADP + Nucleoside triphosphate (R00331, EC 2.7.4.6). Catalysed by nucleoside-diphosphate kinase: BurJV3_1702.
  L-Glutamate 5-semialdehyde <=> L-Glutamyl 5-phosphate. L-Glutamate 5-semialdehyde + Orthophosphate + NADP+ <=> L-Glutamyl 5-phosphate + NADPH + H+ (R03313, EC 1.2.1.41). Catalysed by glutamate-5-semialdehyde dehydrogenase: BurJV3_2736.
  N-Acetyl-L-glutamate 5-semialdehyde <=> N-Acetyl-L-glutamate 5-phosphate. N-Acetyl-L-glutamate 5-semialdehyde + Orthophosphate + NADP+ <=> N-Acetyl-L-glutamate 5-phosphate + NADPH + H+ (R03443, EC 1.2.1.38). Catalysed by N-acetyl-gamma-glutamyl-phosphate reductase: BurJV3_2740.
  S-Adenosylmethioninamine + Putrescine <=> Spermidine. S-Adenosylmethioninamine + Putrescine <=> 5'-Methylthioadenosine + Spermidine (R01920, EC 2.5.1.16). Catalysed by spermidine synthase: BurJV3_3802.
  sn-Glycerol 3-phosphate <=> Glycerone phosphate. sn-Glycerol 3-phosphate + NAD+ <=> Glycerone phosphate + NADH + H+ (R00842, EC 1.1.1.94). Catalysed by glycerol-3-phosphate dehydrogenase (NAD(P)+): BurJV3_0125.
